Fatty Acid Metabolism in an organism or community that the file does not name
Subsystem of SRR9274600.asm1 (Gibbons-Lab/2021_microbiome_course_data), a genome-scale metabolic model of an organism or community that the file does not name. It holds 54 reactions and 12 genes.
The model file names no subsystems; reactions are grouped by the subsystem or pathway that their identifiers have in BiGG, VMH, KEGG or MetaCyc, so a group may be only a fragment of its pathway.

1. 3 hydroxyacyl CoA dehydratase  3 hydroxynonanoyl CoA (ECOAH15)
   H2O + Nona 2 enoyl CoA <=> 3 Hydroxynonanoyl CoA  (cytosol)
   Genes: k141_155_14

2. 3 hydroxyacyl CoA dehydrogenase  3 oxononaryl CoA (HACD11i)
   3 Hydroxynonanoyl CoA + NAD+ => 3 Oxononanoyl CoA + H+ + NADH  (cytosol)
   Genes: k141_188_51

3. 3 hydroxyacyl CoA dehydratase  3 hydroxy 6 acetylthiohexanoyl CoA (ECOAH23)
   6 acetylthiohex 2 enoyl CoA + H2O <=> 3 Hydroxy 6 acetylthiohexanoyl CoA  (cytosol)
   Genes: k141_155_14

4. 3 hydroxyacyl CoA dehydrogenase  3 oxo 6acetylthiohexanoyl CoA (HACD19i)
   3 Hydroxy 6 acetylthiohexanoyl CoA + NAD+ => 3 Oxo 6 acetylthiohexanoyl CoA + H+ + NADH  (cytosol)
   Genes: k141_188_51

5. 3 hydroxyacyl CoA dehydratase  3 hydroxy  11Z  octadecenyl CoA (ECOAH25)
   3 hydroxy 11Z octadecenyl CoA <=> H2O + Trans cis octadeca 2 11 dienoyl CoA  (cytosol)
   Genes: k141_155_14

6. Acyl CoA dehydrogenase  vaccenyl CoA (ACOAD22f)
   FAD + Vaccenyl coenzyme A <=> FADH2 + Trans cis octadeca 2 11 dienoyl CoA  (cytosol)

7. 3 hydroxyacyl CoA dehydratase  3 hydroxy  7Z  tetradecenyl CoA (ECOAH27)
   S 3 hydroxy 7Z tetradecenyl CoA <=> H2O + Trans cis tetradeca 2 7 dienoyl CoA  (cytosol)
   Genes: k141_155_14

8. 3 hydroxyacyl CoA dehydratase  3 hydroxy  5Z  dodedecenyl CoA (ECOAH28)
   S 3 hydroxy 5Z dodedecenyl CoA <=> Trans cis dodedeca 2 5 dienoyl CoA + H2O  (cytosol)
   Genes: k141_155_14

9. 3 hydroxyacyl CoA dehydratase  3 hydroxy  5Z  tetradecenyl CoA (ECOAH31)
   3-hydroxy-(5Z)-dodecenoyl-CoA <=> H2O + Trans cis tetradeca 2 5 dienoyl CoA  (cytosol)
   Genes: k141_155_14

10. 3 hydroxyacyl CoA dehydratase  3 hydroxy  5Z 8Z  tetradec dienyl CoA (ECOAH36)
   S 3 hydroxy 5Z 8Z tetradecedienyl CoA <=> H2O + Trans cis cis tetradec 2 5 8 trienoyl CoA  (cytosol)
   Genes: k141_155_14

11. 3 hydroxyacyl CoA dehydratase  3 hydroxy  6Z  dodedecenyl CoA (ECOAH37)
   S 3 hydroxy 6Z dodedecenyl CoA <=> Trans cis dodedec 2 6 dienoyl CoA + H2O  (cytosol)
   Genes: k141_155_14

12. 3 hydroxyacyl CoA dehydratase  3 hydroxy  4Z  decenyl CoA (ECOAH38)
   3 Hydroxy 4Z decenoyl CoA <=> 2 trans 4 cis decadienoyl CoA + H2O  (cytosol)
   Genes: k141_155_14

13. Linoleoyl-CoA hydrolase (18:2(9Z,12Z)) (FACOAE1829Z12Z), EC 3.1.2.2
   H2O + Linoleic coenzyme A => CoA + H+ + Linoleic acid (all cis C18:2) n-6  (cytosol)

14. Fatty acid  CoA ligase  tetradecenoate (FACOAL141), EC 6.2.1.3
   ATP + CoA + Tetradecenoate (n-C14:1) => AMP + Diphosphate + Tetradecenoyl-CoA (n-C14:1CoA)  (cytosol)
   Genes: k141_105_36 or k141_109_67 or k141_147_20 or k141_167_51 or k141_94_49

15. Fatty acid CoA ligase  octadecenoate transport via vectoral Co A coupling (FACOAL181d11tpp)
   ATP [cytosol] + CoA [cytosol] + H+ [periplasm] + Vaccenic acid [periplasm] => AMP [cytosol] + H+ [cytosol] + Diphosphate [cytosol] + Vaccenyl coenzyme A [cytosol]
   Genes: k141_147_20 or k141_62_59

16. Palmitoyl Coenzyme A Hydrolase (HMR_0260)
   H2O + Vaccenyl coenzyme A => CoA + H+ + Vaccenic acid  (cytosol)

17. Fatty acid  CoA ligase  hexanoate (FACOAL60i)
   ATP + CoA + Hexanoate (n-C6:0) => AMP + Hexanoyl-CoA (n-C6:0CoA) + Diphosphate  (cytosol)
   Genes: k141_147_20

18. Fatty acid  CoA ligase  heptanoate transport via vectoral Co A coupling (FACOAL70t2pp)
   ATP [cytosol] + CoA [cytosol] + H+ [periplasm] + Heptanoate [periplasm] => AMP [cytosol] + H+ [cytosol] + Heptanoyl-COA [cytosol] + Diphosphate [cytosol]
   Genes: k141_147_20 or k141_62_59

19. Acyl CoA dehydrogenase  heptanoyl CoA (ACOAD10f)
   FAD + Heptanoyl-COA + 2 H+ <=> FADH2 + Hep 2 enoyl CoA  (cytosol)

20. 3 hydroxyacyl CoA dehydratase  3 hydroxyheptanoyl CoA (ECOAH14)
   H2O + Hep 2 enoyl CoA <=> 3 Hydroxyheptanoyl CoA  (cytosol)
   Genes: k141_155_14

21. 3 hydroxyacyl CoA dehydrogenase   3 oxoheptaryl CoA (HACD10i)
   3 Hydroxyheptanoyl CoA + NAD+ => 3 oxoheptanoyl CoA + H+ + NADH  (cytosol)
   Genes: k141_188_51

22. Fatty acid CoA thioesterase  heptanoate (FACOAE70)
   H2O + Heptanoyl-COA => CoA + H+ + Heptanoate  (cytosol)

23. Acyl-CoA synthetase (7:0) (FACOAL_70_c)
   ATP + CoA + Heptanoate => AMP + Heptanoyl-COA + Diphosphate  (cytosol)
   Genes: k141_147_20 or k141_94_49

24. Fatty acid  CoA ligase  Phenyl pentanoate transport via vectoral Co A coupling (FACOALP50t2pp)
   ATP [cytosol] + CoA [cytosol] + H+ [periplasm] + 5 phenylvaleric acid [periplasm] => AMP [cytosol] + H+ [cytosol] + Diphosphate [cytosol] + Phenyl Pentanoyl CoA Phe C50CoA [cytosol]
   Genes: k141_147_20 or k141_62_59

25. Acyl CoA dehydrogenase  Phenylpentanoyl CoA (ACOAD17f)
   FAD + Phenyl Pentanoyl CoA Phe C50CoA + 2 H+ <=> FADH2 + Phenyl pent 2 enoyl CoA  (cytosol)

26. Fatty acid  CoA ligase  Phenyl hexanoate transport via vectoral Co A coupling (FACOALP60t2pp)
   ATP [cytosol] + CoA [cytosol] + H+ [periplasm] + 6 Phenylhexanoic acid [periplasm] => AMP [cytosol] + H+ [cytosol] + Phenyl Hexanoyl CoA Phe C160CoA [cytosol] + Diphosphate [cytosol]
   Genes: k141_147_20 or k141_62_59

27. Acyl CoA dehydrogenase  Phenylhexanoyl CoA (ACOAD16f)
   FAD + Phenyl Hexanoyl CoA Phe C160CoA + 2 H+ <=> FADH2 + Phenyl hexa 2 enoyl CoA  (cytosol)

28. Fatty acid  CoA ligase  Phenyl heptanoate transport via vectoral Co A coupling (FACOALP70t2pp)
   ATP [cytosol] + CoA [cytosol] + H+ [periplasm] + 7 Phenylheptanoic acid [periplasm] => AMP [cytosol] + H+ [cytosol] + Phenyl Heptanoyl CoA Phe C70CoA [cytosol] + Diphosphate [cytosol]
   Genes: k141_147_20 or k141_62_59

29. Acyl CoA dehydrogenase  Phenylheptanoyl CoA (ACOAD15f)
   FAD + Phenyl Heptanoyl CoA Phe C70CoA + 2 H+ <=> FADH2 + Phenyl hepta 2 enoyl CoA  (cytosol)

30. Fatty acid  CoA ligase  Phenyl octanoate transport via vectoral Co A coupling (FACOALP80t2pp)
   ATP [cytosol] + CoA [cytosol] + H+ [periplasm] + 8 Phenyloctanoic acid [periplasm] => AMP [cytosol] + H+ [cytosol] + Phenyl Octanoyl CoA Phe C80CoA [cytosol] + Diphosphate [cytosol]
   Genes: k141_147_20 or k141_62_59

31. Acyl CoA dehydrogenase  Phenyloctanoyl CoA (ACOAD14f)
   FAD + Phenyl Octanoyl CoA Phe C80CoA + 2 H+ <=> FADH2 + Phenyl octa 2 enoyl CoA  (cytosol)

32. 3 hydroxyacyl CoA dehydrogenase  3 oxo  11Z  octadecenyl CoA (HACD20i)
   3 hydroxy 11Z octadecenyl CoA + NAD+ => 3 oxo 11Z octadecenyl CoA + H+ + NADH  (cytosol)
   Genes: k141_188_51

33. Acetyl CoA C acyltransferase  cis hexadec 9 enoyl CoA (KAT20)
   3 oxo 11Z octadecenyl CoA + CoA => Acetyl-CoA + Hexadecenoyl-CoA (n-C16:1CoA)  (cytosol)

34. Fatty acid synthase  n C80   lumped reaction (FAS80_L), EC 2.3.1.85
   Acetyl-CoA + 8 H+ + 3 Malonyl CoA + 6 NADPH => 3 CO2 + 4 CoA + 2 H2O + 6 NADP+ + Octanoate (n-C8:0)  (cytosol)
   Genes: k141_62_32

35. Fatty acid synthase  n C100 (FAS100), EC 2.3.1.85
   3 H+ + Malonyl CoA + 2 NADPH + Octanoate (n-C8:0) => CO2 + CoA + Decanoate (n-C10:0) + H2O + 2 NADP+  (cytosol)
   Genes: k141_62_32

36. Fatty acid synthase  n C120 (FAS120), EC 2.3.1.85
   Decanoate (n-C10:0) + 3 H+ + Malonyl CoA + 2 NADPH => CO2 + CoA + Dodecanoate (n-C12:0) + H2O + 2 NADP+  (cytosol)
   Genes: k141_62_32

37. Fatty acid synthase  n C140 (FAS140), EC 2.3.1.85
   Dodecanoate (n-C12:0) + 3 H+ + Malonyl CoA + 2 NADPH => CO2 + CoA + H2O + 2 NADP+ + Tetradecanoate (n-C14:0)  (cytosol)
   Genes: k141_114_15 or k141_62_32

38. Fatty acid synthase  n C160 (FAS160), EC 2.3.1.85
   3 H+ + Malonyl CoA + 2 NADPH + Tetradecanoate (n-C14:0) => CO2 + CoA + H2O + Hexadecanoate (n-C16:0) + 2 NADP+  (cytosol)
   Genes: k141_62_32

39. Fatty acid synthase  n C180 (FAS180), EC 2.3.1.85
   3 H+ + Hexadecanoate (n-C16:0) + Malonyl CoA + 2 NADPH => CO2 + CoA + H2O + 2 NADP+ + Octadecanoate (n-C18:0)  (cytosol)
   Genes: k141_62_32

40. Fatty acid synthase  n C181 (FAS181)
   4 H+ + Hexadecanoate (n-C16:0) + Malonyl CoA + 3 NADPH + O2 => CO2 + CoA + 3 H2O + 3 NADP+ + Octadecenoate (n-C18:1)  (cytosol)
   Genes: k141_62_32

41. Fatty acid synthase  n C161 (FAS161)
   4 H+ + Malonyl CoA + 3 NADPH + O2 + Tetradecanoate (n-C14:0) => CO2 + CoA + 3 H2O + Hexadecenoate (n-C16:1) + 3 NADP+  (cytosol)
   Genes: k141_62_32

42. FAO11
   ATP + 8 CoA + 6 FAD + 7 H2O + Hexadecenoate (n-C16:1) + 7 NAD+ => 8 Acetyl-CoA + AMP + 6 FADH2 + 7 H+ + 7 NADH + Diphosphate  (cytosol)

43. Long-Chain-Fatty-Acid Coenzyme A Ligase (HMR_0188)
   ATP + CoA + Dodecanoate (n-C12:0) => AMP + Dodecanoyl-CoA (n-C12:0CoA) + Diphosphate  (cytosol)
   Genes: k141_109_67 or k141_147_20 or k141_167_51 or k141_94_49

44. 3 hydroxyacyl CoA dehydrogenase  3 oxo  7Z  tetradecenyl CoA (HACD22i)
   S 3 hydroxy 7Z tetradecenyl CoA + NAD+ => 3 oxo 7Z tetradecenyl CoA + H+ + NADH  (cytosol)
   Genes: k141_188_51

45. 3 hydroxyacyl CoA dehydrogenase  3 oxo  5Z  dodedecenyl CoA (HACD23i)
   S 3 hydroxy 5Z dodedecenyl CoA + NAD+ => 3 oxo 5Z dodedecenyl CoA + H+ + NADH  (cytosol)
   Genes: k141_188_51

46. 3 hydroxyacyl CoA dehydrogenase  3 oxo  5Z  tetradecenyl CoA (HACD26i)
   3-hydroxy-(5Z)-dodecenoyl-CoA + NAD+ => 3 oxo 5Z tetradecenyl CoA + H+ + NADH  (cytosol)
   Genes: k141_188_51

47. 3 hydroxyacyl CoA dehydrogenase  3 oxo  5Z 8Z  tetradec dienyl CoA (HACD31i)
   S 3 hydroxy 5Z 8Z tetradecedienyl CoA + NAD+ => 3 oxo 5Z 8Z tetradec dienyl CoA + H+ + NADH  (cytosol)
   Genes: k141_188_51

48. 3 hydroxyacyl CoA dehydrogenase  3 oxo  6Z  dodedecenyl CoA (HACD32i)
   S 3 hydroxy 6Z dodedecenyl CoA + NAD+ => 3 oxo 6Z dodedecenyl CoA + H+ + NADH  (cytosol)
   Genes: k141_188_51

49. 3 hydroxyacyl CoA dehydrogenase  3 oxo  4Z  decenyl CoA (HACD33i)
   3 Hydroxy 4Z decenoyl CoA + NAD+ => 3 oxo 4Z decenoyl CoA + H+ + NADH  (cytosol)
   Genes: k141_188_51

50. Malonyl-CoA Decarboxylase cytoplasmic (MCD), EC 4.1.1.9
   H+ + Malonyl CoA => Acetyl-CoA + CO2  (cytosol)
   Genes: k141_202_109 and k141_76_42

51. Fatty acid CoA thioesterase  pentanoate (FACOAE50)
   H2O + Pentanoyl-CoA => CoA + H+ + Pentanoate  (cytosol)

52. Fatty acid  CoA ligase  pentanoate (FACOAL50i)
   ATP + CoA + Pentanoate => AMP + Diphosphate + Pentanoyl-CoA  (cytosol)
   Genes: k141_147_20

53. Fatty acid CoA thioesterase  nonanoate (FACOAE90)
   H2O + Nonanoyl CoA => CoA + H+ + Nonanoate  (cytosol)

54. Fatty acid  CoA ligase  nonanoic acid (FACOAL90i)
   ATP + CoA + Nonanoate => AMP + Nonanoyl CoA + Diphosphate  (cytosol)
   Genes: k141_147_20